Pathway: Lipopolysaccharide biosynthesis - Marinobacter sp. LQ44
KEGG pathway mlq00540
Organism: Marinobacter sp. LQ44 (Prokaryotes > Bacteria > other Gammaproteobacteria > Marinobacter)
Derived from the reference map by orthology, which does not show that the pathway is active here.
Class: Metabolism > Glycan biosynthesis and metabolism

Lipopolysaccharide (LPS) is the major component of the outer membrane of Gram-negative bacteria consisting of three domains: a hydrophobic anchor called lipid A, a non-repeating core oligosaccharide (OS) and a repetitive glycan polymer called O-antigen or O-polysaccharide (O-PS). The enzymes for the biosynthesis of lipid A are well conserved among Gram-negative bacterial species. The core OS connecting lipid A with O-antigen is divided into inner and outer parts. Five core types, K-12 and R1-R4, are identified in Escherichia coli, with the common inner part composed of Kdo (ketodeoxyoctulosonic acid) and Hep (heptose) residues and the outer part made of various sugar residues. O-antigen is the most variable part used for serotyping of pathogenic Escherichia coli, where about 170 types are known. All three domains are involved in toxicity, pathogenicity, antimicrobial resistance and other activities.

## KDO2-lipid A biosynthesis, Raetz pathway, LpxL-LpxM type (module M00060, partly present)
1) UDP-N-acetyl-alpha-D-glucosamine => UDP-3-O-(3-hydroxytetradecanoyl)-N-acetylglucosamine. (3R)-3-Hydroxytetradecanoyl-[acyl-carrier protein] + UDP-N-acetyl-alpha-D-glucosamine <=> Acyl-carrier protein + UDP-3-O-(3-hydroxytetradecanoyl)-N-acetylglucosamine (R04567, EC 2.3.1.129). Catalysed by UDP-N-acetylglucosamine acyltransferase: ASQ50_03925.
2) UDP-3-O-(3-hydroxytetradecanoyl)-N-acetylglucosamine => UDP-3-O-(3-hydroxytetradecanoyl)-D-glucosamine. UDP-3-O-(3-hydroxytetradecanoyl)-N-acetylglucosamine + H2O <=> UDP-3-O-(3-hydroxytetradecanoyl)-D-glucosamine + Acetate (R04587, EC 3.5.1.108). Catalysed by UDP-3-O-[3-hydroxymyristoyl] N-acetylglucosamine deacetylase: ASQ50_15665.
3) UDP-3-O-(3-hydroxytetradecanoyl)-D-glucosamine => UDP-2,3-bis(3-hydroxytetradecanoyl)glucosamine. UDP-3-O-(3-hydroxytetradecanoyl)-D-glucosamine + (3R)-3-Hydroxytetradecanoyl-[acyl-carrier protein] <=> UDP-2,3-bis(3-hydroxytetradecanoyl)glucosamine + Acyl-carrier protein (R04550, EC 2.3.1.191). Catalysed by UDP-3-O-[3-hydroxymyristoyl] glucosamine N-acyltransferase: ASQ50_03935.
4) UDP-2,3-bis(3-hydroxytetradecanoyl)glucosamine => Lipid X. UDP-2,3-bis(3-hydroxytetradecanoyl)glucosamine + H2O <=> UMP + Lipid X (R04549, EC 3.6.1.54). Catalysed by UDP-2,3-diacylglucosamine hydrolase: ASQ50_19615.
5) UDP-2,3-bis(3-hydroxytetradecanoyl)glucosamine + Lipid X => Lipid A disaccharide. UDP-2,3-bis(3-hydroxytetradecanoyl)glucosamine + Lipid X <=> UDP + Lipid A disaccharide (R04606, EC 2.4.1.182). Catalysed by lipid-A-disaccharide synthase: ASQ50_03920.
6) Lipid A disaccharide => 2,3,2'3'-Tetrakis(3-hydroxytetradecanoyl)-D-glucosaminyl-1,6-beta-D-glucosamine 1,4'-bisphosphate. ATP + Lipid A disaccharide <=> ADP + 2,3,2'3'-Tetrakis(3-hydroxytetradecanoyl)-D-glucosaminyl-1,6-beta-D-glucosamine 1,4'-bisphosphate (R04657, EC 2.7.1.130). Catalysed by tetraacyldisaccharide 4'-kinase: ASQ50_20140.
7) 2,3,2'3'-Tetrakis(3-hydroxytetradecanoyl)-D-glucosaminyl-1,6-beta-D-glucosamine 1,4'-bisphosphate => 3-Deoxy-D-manno-octulosonyl-lipid IV(A). 2,3,2'3'-Tetrakis(3-hydroxytetradecanoyl)-D-glucosaminyl-1,6-beta-D-glucosamine 1,4'-bisphosphate + CMP-3-deoxy-D-manno-octulosonate <=> 3-Deoxy-D-manno-octulosonyl-lipid IV(A) + CMP (R04658, EC 2.4.99.12). Catalysed by 3-deoxy-D-manno-octulosonic-acid transferase: ASQ50_15065.
8) 3-Deoxy-D-manno-octulosonyl-lipid IV(A) => KDO2-lipid IVA. 3-Deoxy-D-manno-octulosonyl-lipid IV(A) + CMP-3-deoxy-D-manno-octulosonate <=> KDO2-lipid IVA + CMP (R05074, EC 2.4.99.13). Catalysed by 3-deoxy-D-manno-octulosonic-acid transferase: ASQ50_15065.
9) KDO2-lipid IVA => Lauroyl-KDO2-lipid IV(A). Dodecanoyl-[acyl-carrier protein] + KDO2-lipid IVA <=> Lauroyl-KDO2-lipid IV(A) + Acyl-carrier protein (R05146, EC 2.3.1.241). Catalysed by Kdo2-lipid IVA lauroyltransferase/acyltransferase: ASQ50_14985, ASQ50_15060.
10) Lauroyl-KDO2-lipid IV(A) => KDO2-lipid A. Reaction R05075. No gene is listed for this step.

## Further reactions
* 4'-Dephosphorylated 1-PEtN-KDO-lipid A => H. pylori KDO-lipid A. 4'-Dephosphorylated 1-PEtN-KDO-lipid A + H2O <=> H. pylori KDO-lipid A + (R)-3-(Tetradecanoyloxy)hexadecanoic acid (R12204, EC 3.1.1.-). Catalysed by lipid A 3-O-deacylase: ASQ50_08705, ASQ50_09000.
* 3-Deoxy-D-manno-octulosonyl-lipid IV(A) => 4-O-Phospho-alpha-Kdo-(2->6)-lipid IVA. 3-Deoxy-D-manno-octulosonyl-lipid IV(A) + ATP <=> 4-O-Phospho-alpha-Kdo-(2->6)-lipid IVA + ADP (R09767, EC 2.7.1.166). Catalysed by 3-deoxy-D-manno-octulosonic acid kinase: ASQ50_14980.
* KDO2-lipid A => 3'-O-Deacylated KDO2-lipid A. KDO2-lipid A + H2O <=> 3'-O-Deacylated KDO2-lipid A + (R)-3-(Tetradecanoyloxy)tetradecanoic acid (R12196, EC 3.1.1.-). Catalysed by lipid A 3-O-deacylase: ASQ50_08705, ASQ50_09000.
* Octadecanoyl-[acyl-carrier protein] + H. pylori KDO2-lipid IVA <=> Stearoyl-KDO2-lipid IVA + Acyl-carrier protein (R12193, EC 2.3.1.-). Catalysed by Kdo2-lipid IVA lauroyltransferase/acyltransferase: ASQ50_14985, ASQ50_15060.
* 3-Deoxy-D-manno-octulosonyl-lipid IV(A) + CMP-3-deoxy-D-manno-octulosonate <=> Di[3-deoxy-D-manno-octulosonyl]-lipid IV(A) + CMP (R06285, EC 2.4.99.13). Catalysed by 3-deoxy-D-manno-octulosonic-acid transferase: ASQ50_15065.
